Aminoacyl-tRNA biosynthesis in Escherichia coli O1:K1 / APEC
Subsystem of Path2Models BMID000000140264, a genome-scale metabolic model of Escherichia coli O1:K1 / APEC. It holds 23 reactions and 26 genes.
The model assigns no subsystems; reactions are grouped by the KEGG pathway of their KEGG reaction, so a group may be only a fragment of its pathway. Arrows are two-way because the pipeline did not curate directions.

1. selenophosphate:L-seryl-tRNASec selenium transferase (MNXR55909_i), EC 2.9.1.1
   H(+) + phosphate + L-selenocysteinyl-tRNA(Sec) <=> selenophosphate + L-seryl-tRNA(Sec)  (intracellular)
   Genes: APECO1_2862

2. L-serine:tRNASec ligase (AMP-forming) (MNXR60695_i), EC 6.1.1.11
   H(+) + ATP + L-serine + tRNA(Sec) <=> diphosphate(3-) + AMP + L-seryl-tRNA(Sec)  (intracellular)
   Genes: APECO1_1196

3. L-glutamate:tRNA(Glu) ligase (AMP-forming) (MNXR48752_i), EC 6.1.1.17, 6.1.1.24
   ATP + L-glutamate + tRNA(Glu) <=> diphosphate(3-) + AMP + L-glutamyl-tRNA(Glu)  (intracellular)
   Genes: APECO1_4141

4. L-Isoleucine:tRNA(Ile) ligase (AMP-forming) (MNXR48610_i), EC 6.1.1.5
   H(+) + diphosphate(3-) + AMP + L-isoleucyl-tRNA(Ile) <=> L-isoleucine zwitterion + ATP + tRNA(Ile)  (intracellular)
   Genes: APECO1_1957

5. L-Asparagine:tRNA(Asn) ligase (AMP-forming) (MNXR48605_i), EC 6.1.1.22
   H(+) + diphosphate(3-) + AMP + Asn-tRNA(Asn) <=> L-asparagine zwitterion + ATP + tRNA(Asn)  (intracellular)
   Genes: APECO1_42

6. L-Histidine:tRNA(His) ligase (AMP-forming) (MNXR48609_i), EC 6.1.1.21
   H(+) + diphosphate(3-) + AMP + L-histidyl-tRNA(His) <=> L-histidine zwitterion + ATP + tRNA(His)  (intracellular)
   Genes: APECO1_4010

7. L-Phenylalanine:tRNA(Ala) ligase (AMP-forming) (MNXR48614_i), EC 6.1.1.20
   H(+) + diphosphate(3-) + AMP + L-phenylalanyl-tRNA(Phe) <=> ATP + tRNA(Phe) + L-phenylalanine  (intracellular)
   Genes: APECO1_787 or APECO1_788

8. L-Arginine:tRNA(Arg) ligase (AMP-forming) (MNXR48603_i), EC 6.1.1.19
   2 H(+) + diphosphate(3-) + AMP + Arg-tRNA(Arg) <=> ATP + L-argininium(1+) + tRNA(Arg)  (intracellular)
   Genes: APECO1_926

9. L-Glutamine:tRNA(Gln) ligase (AMP-forming) (MNXR35885_i), EC 6.1.1.18
   H(+) + diphosphate(3-) + AMP + Gln-tRNA(Gln) <=> ATP + L-glutamine zwitterion + tRNA(Gln)  (intracellular)
   Genes: APECO1_1384

10. L-Cysteine:tRNA(Cys) ligase (AMP-forming) (MNXR55176_i), EC 6.1.1.16
   H(+) + ATP + L-cysteine zwitterion + tRNA(Cys) <=> diphosphate(3-) + AMP + L-cysteinyl-tRNA(Cys)  (intracellular)
   Genes: APECO1_1488

11. glycine:tRNA(Gly) ligase (AMP-forming) (MNXR48608_i), EC 6.1.1.14
   H(+) + diphosphate(3-) + AMP + glycyl-tRNA(Gly) <=> glycine + ATP + tRNA(Gly)  (intracellular)
   Genes: APECO1_2890 or APECO1_2891

12. L-Aspartate:tRNA(Asp) ligase (AMP-forming) (MNXR55086_i), EC 6.1.1.12, 6.1.1.23
   ATP + L-aspartate(1-) + tRNA(Asp) <=> diphosphate(3-) + AMP + L-aspartyl-tRNA(Asn)  (intracellular)
   Genes: APECO1_916

13. L-Serine:tRNA(Ser) ligase (AMP-forming) (MNXR48615_i), EC 6.1.1.11
   H(+) + diphosphate(3-) + AMP + L-seryl-tRNA(Ser) <=> ATP + L-serine + tRNA(Ser)  (intracellular)
   Genes: APECO1_1196

14. L-Methionine:tRNAMet ligase (AMP-forming) (MNXR48613_i), EC 6.1.1.10
   H(+) + diphosphate(3-) + AMP + Met-tRNA(Met) <=> ATP + L-methionine zwitterion + tRNA(Met)  (intracellular)
   Genes: APECO1_4433

15. L-Valine:tRNAVal ligase (AMP-forming) (MNXR50045_i), EC 6.1.1.9
   H(+) + diphosphate(3-) + AMP + L-valyl-tRNA(Val) <=> L-valine zwitterion + ATP + tRNA(Val)  (intracellular)
   Genes: APECO1_2136

16. L-Alanine:tRNA(Ala) ligase (AMP-forming) (MNXR39686_i), EC 6.1.1.7
   H(+) + diphosphate(3-) + AMP + Ala-tRNA(Ala) <=> ATP + L-alanine zwitterion + tRNA(Ala)  (intracellular)
   Genes: APECO1_3829

17. L-Lysine:tRNALys ligase (AMP-forming) (MNXR55679_i), EC 6.1.1.6
   H(+) + ATP + L-lysinium(1+) + MNXM95609 <=> diphosphate(3-) + AMP + L-lysyl-tRNA(Lys)  (intracellular)
   Genes: APECO1_2234 or APECO1_2324 or APECO1_3637

18. L-Leucine:tRNA(Leu) ligase (AMP-forming) (MNXR48611_i), EC 6.1.1.4
   H(+) + diphosphate(3-) + AMP + Leu-tRNA(Leu) <=> L-leucine zwitterion + ATP + tRNA(Leu)  (intracellular)
   Genes: APECO1_14132

19. L-Threonine:tRNA(Thr) ligase (AMP-forming) (MNXR48616_i), EC 6.1.1.3
   H(+) + diphosphate(3-) + AMP + L-threonyl-tRNA(Thr) <=> L-threonine zwitterion + ATP + tRNA(Thr)  (intracellular)
   Genes: APECO1_791

20. L-Tryptophan -tRNA(Trp) ligase (AMP-forming) (MNXR48617_i), EC 6.1.1.2
   H(+) + diphosphate(3-) + AMP + L-tryptophyl-tRNA(Trp) <=> ATP + tRNA(Trp) + L-tryptophan zwitterion  (intracellular)
   Genes: APECO1_3079

21. L-Tyrosine:tRNA(Tyr) ligase (AMP-forming) (MNXR39679_i), EC 6.1.1.1
   H(+) + diphosphate(3-) + AMP + L-tyrosyl-tRNA(Tyr) <=> ATP + L-tyrosine zwitterion + tRNA(Tyr)  (intracellular)
   Genes: APECO1_720

22. L-proline:tRNA(Pro) ligase (AMP-forming) (MNXR39691_i), EC 6.1.1.15
   H(+) + diphosphate(3-) + AMP + L-prolyl-tRNA(Pro) <=> L-proline + ATP + tRNA(Pro)  (intracellular)
   Genes: APECO1_1793

23. 10-Formyltetrahydrofolate:L-methionyl-tRNA N-formyltransferase (MNXR55425_i), EC 2.1.2.9
   (6S)-5,6,7,8-tetrahydrofolate + N-formylmethionyl-tRNA(fMet) <=> 10-formyltetrahydrofolate(2-) + Met-tRNA(Met)  (intracellular)
   Genes: APECO1_3159

Genes: APECO1_2862, APECO1_3159, APECO1_4141, APECO1_1957, APECO1_42, APECO1_4010, APECO1_787, APECO1_788, APECO1_926, APECO1_1384, APECO1_1488, APECO1_2890, APECO1_2891, APECO1_916, APECO1_1196, APECO1_4433, APECO1_2136, APECO1_3829, APECO1_2234, APECO1_2324, APECO1_3637, APECO1_14132, APECO1_791, APECO1_3079, APECO1_720, APECO1_1793